One subsystem of Block_7_Print_Model (tkn-tub/bioelectrodynamics), a genome-scale metabolic model of Homo sapiens: 34 reactions and 15 genes.
The model file names no subsystems; reactions are grouped by the subsystem or pathway that their identifiers have in BiGG, VMH, KEGG or MetaCyc, so a group may be only a fragment of its pathway.

- Acetyl Coenzyme A + L-Tyrosine -> N-Acetyl-Tyrosine + Coenzyme A + Proton in the mitochondrion. Acetylation of Tyrosine (EC 2.3.1.1), no gene assigned.
- L-Dopachromate + Proton -> Dopaminochrome + Carbon Dioxide in the cytoplasm. L-Dopachrome Decarboxylation, no gene assigned.
- S-Adenosyl-L-Methionine + Dopamine -> 3-Methoxytyramine + S-Adenosyl-L-Homocysteine + Proton in the cytoplasm. Dopamine:Amet O-Methyltransferase (EC 2.1.1.6), encoded by COMT.
- 3-Methoxytyramine + Acetaldehyde -> N-Methylsalsolinol + Water in the cytoplasm. RE1925, no gene assigned.
- L-Dopaquinone -> 2-Carboxy-2,3-Dihydro-5,6-Dihydroxyindole + Proton in the cytoplasm. Dopaquinone Isomerase 1 (EC 2.4.1.130), no gene assigned.
- Dopamine + 3'-Phosphoadenylyl Sulfate -> Dopamine 3-O-Sulfate + Proton + Adenosine 3,5-Bismonophosphate in the cytoplasm. Dopamine Sulfotransferase (EC 2.8.2.1), encoded by SULT1A2 or SULT1A1 or SULT1A3.
- Dopamine + 3'-Phosphoadenylyl Sulfate -> Dopamine 4-O-Sulphate + Proton + Adenosine 3,5-Bismonophosphate in the cytoplasm. Dopamine 4-O-Sulfotransferase (EC 2.8.2.1), encoded by SULT1A1 or SULT1A3.
- Homogentisate + Nicotinamide Adenine Dinucleotide Phosphate - Reduced + Oxygen -> Gentisate Aldehyde + Carbon Dioxide + Water + Nicotinamide Adenine Dinucleotide Phosphate in the cytoplasm. HMR 4702 (EC 4.1.1.-), no gene assigned.
- 3-O-Methyldopa + Acetyl Coenzyme A -> Coenzyme A + Proton + N-Acetylvanilalanine in the mitochondrion. Acetylation of 3-Methoxy-Tyrosine, no gene assigned.
- 3,5-Diiodo-L-Thyronine 4-O-Sulfate + Water -> 3,5-Diiodo-L-Thyronine + Proton + Sulfate in the cytoplasm. Steryl-Sulfatase (EC 3.1.6.2), no gene assigned.
- 3-Monoiodo-L-Thyronine 4-O-Sulfate + Water -> 3-Monoiodo-L-Thyronine + Proton + Sulfate in the cytoplasm. Steryl-Sulfatase (EC 3.1.6.2), no gene assigned.
- L-Cysteine + L-Dopaquinone -> 5-S-Cysteinyldopa in the cytoplasm. RE1915C (EC 1.1.1.184), no gene assigned.
- Acetaldehyde + Dopamine -> (-)-Salsolinol + Water in the cytoplasm. RE1918, no gene assigned.
- (-)-Salsolinol + S-Adenosyl-L-Methionine -> N-Methylsalsolinol + S-Adenosyl-L-Homocysteine + Proton in the cytoplasm. Catechol O-Methyltransferase (EC 2.1.1.6), no gene assigned.
- Dopamine + Pyruvate -> Salsolinol 1-Carboxylate + Water in the cytoplasm. RE1919, no gene assigned.
- Salsolinol 1-Carboxylate -> 1,2-Dehydrosalsolinol + Carbon Dioxide + 2 Proton in the cytoplasm. Aromatic-L-Amino-Acid Decarboxylase (EC 4.1.1.28), no gene assigned.
- L-Dopa + S-Adenosyl-L-Methionine -> 3-O-Methyldopa + S-Adenosyl-L-Homocysteine + Proton in the cytoplasm. Catechol O-Methyltransferase (EC 2.1.1.6), no gene assigned.
- Dopamine + Formaldehyde -> 6,7-Dihydroxy-1,2,3,4-Tetrahydroisoquinoline + Water in the cytoplasm. RE2130 (EC 2.7.1.68), no gene assigned.
- Dopamine + Hydrogen Peroxide -> Dopamine O-Quinone + 2 Water in the cytoplasm. Peroxidase (EC 1.11.1.7), encoded by TPO or PRDX6.
- Dopamine O-Quinone -> Leukoaminochrome + Proton in the cytoplasm. Dopamine O-Quinone Cyclization, no gene assigned.
- Leukoaminochrome + Oxygen -> 2,3-Dihydro-1H-Indole-5,6-Dione + Hydrogen Peroxide in the cytoplasm. Leukoaminochrome Autoxidation, no gene assigned.
- 2,3-Dihydro-1H-Indole-5,6-Dione + Reduced Glutathione -> 4-S-Glutathionyl-5,6-Dihydroxyindoline in the cytoplasm. 2, 3-Dihydro-1H-Indole-5, 6-Dione Glutathione Conjugation (EC 2.5.1.18), encoded by GSTM2.
- 2,3-Dihydro-1H-Indole-5,6-Dione -> Dopaminochrome in the cytoplasm. 2, 3-Dihydro-1H-Indole-5, 6-Dione Tautomerization, no gene assigned.
- Dopamine O-Quinone + L-Cysteine -> 5-S-Cysteinyldopamine in the cytoplasm. Dopamine-O-Quinone Cysteine Addition, no gene assigned.
- Dopamine O-Quinone + Hydrogen Peroxide -> 6-Hydroxydopamine-Quinone + Water in the cytoplasm. Dopamine-O-Quinone Oxidase, no gene assigned.
- Dopamine O-Quinone + Reduced Glutathione -> 5-S-Glutathionyl-Dopamine in the cytoplasm. Glutathione Transferase (EC 2.5.1.18), no gene assigned.
- L-Dopachromate + Proton + Nicotinamide Adenine Dinucleotide - Reduced -> 2-Carboxy-2,3-Dihydro-5,6-Dihydroxyindole + Nicotinamide Adenine Dinucleotide in the cytoplasm. RE3198, no gene assigned.
- Dopamine + Uridine-5'-Diphosphate-Glucuronate -> Dopamine-3-O-Glucuronide + Proton + Uridine Diphosphate in the cytoplasm. Dopamine 3-O-Glucuronidation (EC 2.4.1.17), encoded by (CHPF and CHSY1) or CHSY3 or CSGALNACT2 or CSGALNACT1.
- Dopamine + Uridine-5'-Diphosphate-Glucuronate -> Dopamine-4-O-Glucuronide + Proton + Uridine Diphosphate in the cytoplasm. Dopamine 4-O-Glucuronidation (EC 2.4.1.17), encoded by (CHPF and CHSY1) or CHSY3 or CSGALNACT2 or CSGALNACT1.
- Formaldehyde + Reduced Glutathione + Nicotinamide Adenine Dinucleotide -> S-Formylglutathionate + Proton + Nicotinamide Adenine Dinucleotide - Reduced in the cytoplasm. Formaldehyde Dehydrogenase (EC 1.2.1.1), encoded by ADH5.
- S-Formylglutathionate + Water -> Formate + Reduced Glutathione + Proton in the cytoplasm. S-Formylglutathione Hydralase (EC 3.1.2.12), encoded by ESD.
- L-Dopaquinone + Reduced Glutathione -> 5-S-Glutathionyl-L-Dopa in the cytoplasm. Glutathione Transferase (EC 2.5.1.18), no gene assigned.
- 3,3-Diiodo-L-Thyronine 4-O-Sulfate + Water -> 3,3-Diiodo-L-Thyronine + Proton + Sulfate in the cytoplasm. Steryl-Sulfatase (EC 3.1.6.2), no gene assigned.
- 3,3-Diiodo-L-Thyronine + 3'-Phosphoadenylyl Sulfate -> 3,3-Diiodo-L-Thyronine 4-O-Sulfate + Proton + Adenosine 3,5-Bismonophosphate in the cytoplasm. RE0912 (EC 3.1.2.2), encoded by SULT4A1 or SULT1A3.

Subsystem: Tyrosine metabolism